# O-Antigen nucleotide sugar biosynthesis - Halomonas sp. A40-4
KEGG pathway hspe00541
Organism: Halomonas sp. A40-4 (Prokaryotes > Bacteria > other Gammaproteobacteria > Halomonas)
Derived from the reference map by orthology, which does not show that the pathway is active here.
Only part of this genome's gene assignments is listed here.
Class: Metabolism > Glycan biosynthesis and metabolism

ADP-LDmanHep biosynthesis, sedoheptulose-7P => ADP-LDmanHep (module M00064, complete in this genome)
Step 1: Sedoheptulose 7-phosphate => D-glycero-beta-D-manno-Heptose 7-phosphate. Reaction R05645.
Step 2: D-glycero-beta-D-manno-Heptose 7-phosphate => D-glycero-beta-D-manno-Heptose 1,7-bisphosphate. ATP + D-glycero-beta-D-manno-Heptose 7-phosphate <=> ADP + D-glycero-beta-D-manno-Heptose 1,7-bisphosphate (R05646, EC 2.7.1.167). Catalysed by D-beta-D-heptose 7-phosphate kinase / D-beta-D-heptose 1-phosphate adenosyltransferase: hldE (IT895_00090).
Step 3: D-glycero-beta-D-manno-Heptose 1,7-bisphosphate => D-glycero-beta-D-manno-Heptose 1-phosphate. D-glycero-beta-D-manno-Heptose 1,7-bisphosphate + H2O <=> D-glycero-beta-D-manno-Heptose 1-phosphate + Orthophosphate (R05647, EC 3.1.3.82). Catalysed by D-glycero-D-manno-heptose 1,7-bisphosphate phosphatase: gmhB (IT895_00025).
Step 4: D-glycero-beta-D-manno-Heptose 1-phosphate => ADP-D-glycero-beta-D-manno-heptose. ATP + D-glycero-beta-D-manno-Heptose 1-phosphate <=> Diphosphate + ADP-D-glycero-beta-D-manno-heptose (R05644, EC 2.7.7.70). Catalysed by D-beta-D-heptose 7-phosphate kinase / D-beta-D-heptose 1-phosphate adenosyltransferase: hldE.
Step 5: ADP-D-glycero-beta-D-manno-heptose <=> ADP-L-glycero-beta-D-manno-heptose (R05176, EC 5.1.3.20). Catalysed by ADP-L-glycero-D-manno-heptose 6-epimerase: rfaD (IT895_00040).

CMP-KDO biosynthesis, ribulose-5P => CMP-KDO (module M00063, complete in this genome)
Step 1: D-Ribulose 5-phosphate <=> D-Arabinose 5-phosphate. Reaction R01530.
Step 2: D-Arabinose 5-phosphate => 3-Deoxy-D-manno-octulosonate 8-phosphate. 3-Deoxy-D-manno-octulosonate 8-phosphate + Orthophosphate <=> Phosphoenolpyruvate + D-Arabinose 5-phosphate + H2O (R03254, EC 2.5.1.55). Catalysed by 2-dehydro-3-deoxyphosphooctonate aldolase (KDO 8-P synthase): kdsA (IT895_03410).
Step 3: 3-Deoxy-D-manno-octulosonate 8-phosphate => 3-Deoxy-D-manno-octulosonate. Reaction R03350.
Step 4: 3-Deoxy-D-manno-octulosonate => CMP-3-deoxy-D-manno-octulosonate. CTP + 3-Deoxy-D-manno-octulosonate <=> Diphosphate + CMP-3-deoxy-D-manno-octulosonate (R03351, EC 2.7.7.38). Catalysed by 3-deoxy-manno-octulosonate cytidylyltransferase (CMP-KDO synthetase): kdsB (IT895_10790).

Further reactions
* UDP-N-acetyl-alpha-D-glucosamine => UDP-N-acetyl-2-amino-2-deoxy-D-glucuronate. UDP-N-acetyl-alpha-D-glucosamine + 2 NAD+ + H2O <=> UDP-N-acetyl-2-amino-2-deoxy-D-glucuronate + 2 NADH + 2 H+ (R00421, EC 1.1.1.136). Catalysed by UDP-N-acetyl-D-glucosamine dehydrogenase: wbpA (IT895_05400).
* D-glycero-alpha-D-manno-Heptose 1,7-bisphosphate => D-glycero-alpha-D-manno-Heptose 1-phosphate. D-glycero-alpha-D-manno-Heptose 1,7-bisphosphate + H2O <=> D-glycero-alpha-D-manno-Heptose 1-phosphate + Orthophosphate (R09771, EC 3.1.3.83). Catalysed by D-glycero-D-manno-heptose 1,7-bisphosphate phosphatase: gmhB.
* D-Glucose 1-phosphate <=> UDP-glucose. UTP + D-Glucose 1-phosphate <=> Diphosphate + UDP-glucose (R00289, EC 2.7.7.9). Catalysed by UTP--glucose-1-phosphate uridylyltransferase: galU (IT895_09195).
* N-Acetyl-alpha-D-glucosamine 1-phosphate => UDP-N-acetyl-alpha-D-glucosamine. UTP + N-Acetyl-alpha-D-glucosamine 1-phosphate <=> Diphosphate + UDP-N-acetyl-alpha-D-glucosamine (R00416, EC 2.7.7.23). Catalysed by bifunctional UDP-N-acetylglucosamine pyrophosphorylase / glucosamine-1-phosphate N-acetyltransferase: glmU (IT895_19115).

Modules complete in this genome
* CMP-KDO biosynthesis, ribulose-5P => CMP-KDO (M00063)
* ADP-LDmanHep biosynthesis, sedoheptulose-7P => ADP-LDmanHep (M00064)
